Microbial metabolism in diverse environments - Bradyrhizobium icense (part 3 of 3)
KEGG pathway bic01120
Organism: Bradyrhizobium icense (Prokaryotes > Bacteria > Alphaproteobacteria > Bradyrhizobium)
The steps and any description are KEGG's general ones. This genome's genes are matched to them by orthology.

[Further reactions]
- Butanal <=> Butanoyl-CoA. Butanal + CoA + NAD+ <=> Butanoyl-CoA + NADH + H+ (R01172, EC 1.2.1.10). Catalysed by acetaldehyde dehydrogenase: LMTR13_06475.
- Butanoyl-CoA <=> Crotonoyl-CoA. Butanoyl-CoA + NAD+ <=> Crotonoyl-CoA + NADH + H+ (R01171, EC 1.3.1.44). Catalysed by enoyl-[acyl-carrier protein] reductase / trans-2-enoyl-CoA reductase (NAD+): LMTR13_00735.
- 4-Methoxybenzoate <=> 4-Hydroxybenzoate. 4-Methoxybenzoate + Reduced acceptor + Oxygen <=> 4-Hydroxybenzoate + Formaldehyde + Acceptor + H2O (R01306, EC 1.14.99.15). Catalysed by 4-methoxybenzoate monooxygenase (O-demethylating): LMTR13_36460.
- Benzoyl phosphate <=> Benzoate. Benzoyl phosphate + H2O <=> Benzoate + Orthophosphate (R01421, EC 3.6.1.7). Catalysed by acylphosphatase: LMTR13_17370.
- Pyridoxine <=> Pyridoxal. Pyridoxine + NADP+ <=> Pyridoxal + NADPH + H+ (R01708, EC 1.1.1.65). Catalysed by pyridoxine 4-dehydrogenase: LMTR13_05025.
- Pyridoxamine <=> Pyridoxal. Pyridoxamine + H2O + Oxygen <=> Pyridoxal + Ammonia + Hydrogen peroxide (R01710, EC 1.4.3.5). Catalysed by pyridoxamine 5'-phosphate oxidase: LMTR13_30445.
- Pyridoxine <=> Pyridoxal. Pyridoxine + Oxygen <=> Pyridoxal + Hydrogen peroxide (R01711, EC 1.4.3.5). Catalysed by pyridoxamine 5'-phosphate oxidase: LMTR13_30445.
- L-Homoserine <=> O-Phospho-L-homoserine. ATP + L-Homoserine <=> ADP + O-Phospho-L-homoserine (R01771, EC 2.7.1.39). Catalysed by homoserine kinase type II: LMTR13_03505.
- O-Phospho-L-homoserine <=> L-Threonine. O-Phospho-L-homoserine + H2O <=> L-Threonine + Orthophosphate (R01466, EC 4.2.3.1). Catalysed by threonine synthase: LMTR13_02935, LMTR13_19305.
- L-Threonine <=> Glycine. L-Threonine <=> Glycine + Acetaldehyde (R00751, EC 4.1.2.48). Catalysed by threonine aldolase: LMTR13_15540.
- L-Homoserine <=> L-Aspartate 4-semialdehyde. L-Homoserine + NAD+ <=> L-Aspartate 4-semialdehyde + NADH + H+ (R01773, EC 1.1.1.3). Catalysed by homoserine dehydrogenase: LMTR13_21275.
- L-Homoserine <=> L-Aspartate 4-semialdehyde. L-Homoserine + NADP+ <=> L-Aspartate 4-semialdehyde + NADPH + H+ (R01775, EC 1.1.1.3). Catalysed by homoserine dehydrogenase: LMTR13_21275.
- L-Homoserine <=> O-Succinyl-L-homoserine. Succinyl-CoA + L-Homoserine <=> CoA + O-Succinyl-L-homoserine (R01777, EC 2.3.1.46). Catalysed by homoserine O-acetyltransferase/O-succinyltransferase: LMTR13_29740, LMTR13_34550.
- 3-Hydroxy-9,10-secoandrosta-1,3,5(10)-triene-9,17-dione <=> 3,4-Dihydroxy-9,10-secoandrosta-1,3,5(10)-triene-9,17-dione. 3-Hydroxy-9,10-secoandrosta-1,3,5(10)-triene-9,17-dione + Reduced FMN + Oxygen <=> 3,4-Dihydroxy-9,10-secoandrosta-1,3,5(10)-triene-9,17-dione + FMN + H2O (R09819, EC 1.14.14.12). Catalysed by 3-hydroxy-9,10-secoandrosta-1,3,5(10)-triene-9,17-dione monooxygenase: LMTR13_10345.
- 2-Dehydro-3-deoxy-L-rhamnonate <=> 2,4-Diketo-3-deoxy-L-fuconate. 2-Dehydro-3-deoxy-L-rhamnonate + NAD+ <=> 2,4-Diketo-3-deoxy-L-fuconate + NADH + H+ (R11339, EC 1.1.1.401). Catalysed by 2-dehydro-3-deoxy-L-rhamnonate dehydrogenase (NAD+): LMTR13_23485.
- 2,4-Diketo-3-deoxy-L-fuconate <=> (S)-Lactate. 2,4-Diketo-3-deoxy-L-fuconate + H2O <=> (S)-Lactate + Pyruvate (R10691, EC 3.7.1.26). Catalysed by 2,4-didehydro-3-deoxy-L-rhamnonate hydrolase: LMTR13_17460.
- D-Mannonate <=> D-Fructuronate. D-Mannonate + NAD+ <=> D-Fructuronate + NADH + H+ (R02454, EC 1.1.1.57). Catalysed by fructuronate reductase: LMTR13_29930.
- (4R,7R)-4-Isopropenyl-7-methyl-2-oxo-oxepanone <=> (3R)-6-Hydroxy-3-isopropenyl-heptanoate. (4R,7R)-4-Isopropenyl-7-methyl-2-oxo-oxepanone + H2O <=> (3R)-6-Hydroxy-3-isopropenyl-heptanoate (R06390, EC 3.1.1.83). Catalysed by epsilon-lactone hydrolase: LMTR13_16160, LMTR13_36185.
- epsilon-Caprolactone <=> 6-Hydroxyhexanoic acid. epsilon-Caprolactone + H2O <=> 6-Hydroxyhexanoic acid (R03751, EC 3.1.1.17, 3.1.1.83). Catalysed by gluconolactonase: LMTR13_06220, LMTR13_06850, LMTR13_28510, LMTR13_29050, LMTR13_31930; epsilon-lactone hydrolase: LMTR13_16160, LMTR13_36185.
- N-Succinyl-LL-2,6-diaminoheptanedioate <=> LL-2,6-Diaminoheptanedioate. N-Succinyl-LL-2,6-diaminoheptanedioate + H2O <=> Succinate + LL-2,6-Diaminoheptanedioate (R02734, EC 3.5.1.18). Catalysed by succinyl-diaminopimelate desuccinylase: LMTR13_02555.
- LL-2,6-Diaminoheptanedioate <=> meso-2,6-Diaminoheptanedioate (R02735, EC 5.1.1.7). Catalysed by diaminopimelate epimerase: LMTR13_37805.
- meso-2,6-Diaminoheptanedioate <=> L-Lysine. meso-2,6-Diaminoheptanedioate <=> L-Lysine + CO2 (R00451, EC 4.1.1.20). Catalysed by diaminopimelate decarboxylase: LMTR13_00630, LMTR13_34640.
- Vanillate <=> 3,4-Dihydroxybenzoate. Vanillate + Oxygen + NADH + H+ <=> 3,4-Dihydroxybenzoate + NAD+ + H2O + Formaldehyde (R05274, EC 1.14.13.82). Catalysed by vanillate monooxygenase: LMTR13_06900; vanillate monooxygenase ferredoxin subunit: LMTR13_06890.
- L-Fuculose 1-phosphate <=> (S)-Lactaldehyde + Glycerone phosphate. L-Fuculose 1-phosphate <=> Glycerone phosphate + (S)-Lactaldehyde (R02262, EC 4.1.2.17). Catalysed by L-fuculose-phosphate aldolase: LMTR13_10615.
- 2-Carboxy-2,5-dihydro-5-oxofuran-2-acetate <=> 3-Carboxy-cis,cis-muconate (R03307, EC 5.5.1.2). Catalysed by 3-carboxy-cis,cis-muconate cycloisomerase: LMTR13_15710, LMTR13_19625.
- 2-Carboxy-2,5-dihydro-5-oxofuran-2-acetate <=> 2-Oxo-2,3-dihydrofuran-5-acetate. 2-Carboxy-2,5-dihydro-5-oxofuran-2-acetate <=> 2-Oxo-2,3-dihydrofuran-5-acetate + CO2 (R03470, EC 4.1.1.44). Catalysed by 4-carboxymuconolactone decarboxylase: LMTR13_09450, LMTR13_09495, LMTR13_15700, LMTR13_22610, LMTR13_34625, LMTR13_36610.
- Geranoyl-CoA <=> 3-(4-Methylpent-3-en-1-yl)pent-2-enedioyl-CoA. ATP + Geranoyl-CoA + HCO3- <=> ADP + Orthophosphate + 3-(4-Methylpent-3-en-1-yl)pent-2-enedioyl-CoA (R03494, EC 6.4.1.5). Catalysed by geranyl-CoA carboxylase alpha subunit: LMTR13_36825; geranyl-CoA carboxylase beta subunit: LMTR13_36830.
- 3-Hydroxy-3-(4-methylpent-3-en-1-yl)glutaryl-CoA <=> 7-Methyl-3-oxo-6-octenoyl-CoA. 3-Hydroxy-3-(4-methylpent-3-en-1-yl)glutaryl-CoA <=> 7-Methyl-3-oxo-6-octenoyl-CoA + Acetate (R08090, EC 4.1.3.4). Catalysed by hydroxymethylglutaryl-CoA lyase: LMTR13_00290, LMTR13_20975.
- 7-Methyl-3-oxo-6-octenoyl-CoA <=> 5-Methylhex-4-enoyl-CoA + Acetyl-CoA. 7-Methyl-3-oxo-6-octenoyl-CoA + CoA <=> 5-Methylhex-4-enoyl-CoA + Acetyl-CoA (R08091, EC 2.3.1.16). Catalysed by acetyl-CoA acyltransferase: LMTR13_25490, LMTR13_30190, LMTR13_30555, LMTR13_35655.
- (2E)-5-Methylhexa-2,4-dienoyl-CoA <=> 3-Hydroxy-5-methylhex-4-enoyl-CoA. (2E)-5-Methylhexa-2,4-dienoyl-CoA + H2O <=> 3-Hydroxy-5-methylhex-4-enoyl-CoA (R08093, EC 4.2.1.17). Catalysed by enoyl-CoA hydratase: LMTR13_11180; 3-hydroxyacyl-CoA dehydrogenase / enoyl-CoA hydratase / 3-hydroxybutyryl-CoA epimerase: LMTR13_31910, LMTR13_36075.
- 3-Hydroxy-5-methylhex-4-enoyl-CoA <=> 5-Methyl-3-oxo-4-hexenoyl-CoA. 3-Hydroxy-5-methylhex-4-enoyl-CoA + NAD+ <=> 5-Methyl-3-oxo-4-hexenoyl-CoA + NADH + H+ (R08094, EC 1.1.1.35). Catalysed by 3-hydroxyacyl-CoA dehydrogenase / enoyl-CoA hydratase / 3-hydroxybutyryl-CoA epimerase: LMTR13_31910, LMTR13_36075.
- 5-Methyl-3-oxo-4-hexenoyl-CoA <=> 3-Methylcrotonyl-CoA. 5-Methyl-3-oxo-4-hexenoyl-CoA + CoA <=> 3-Methylcrotonyl-CoA + Acetyl-CoA (R08095, EC 2.3.1.16). Catalysed by acetyl-CoA acyltransferase: LMTR13_25490, LMTR13_30190, LMTR13_30555, LMTR13_35655.
- (S)-Mandelate <=> (R)-Mandelate (R03791, EC 5.1.2.2). Catalysed by mandelate racemase: LMTR13_18640.
- 4-Hydroxyphenylglyoxylate <=> 4-Hydroxybenzaldehyde. 4-Hydroxyphenylglyoxylate <=> 4-Hydroxybenzaldehyde + CO2 (R02672, EC 4.1.1.7). Catalysed by benzoylformate decarboxylase: LMTR13_05600, LMTR13_33725.
- (S)-4-Hydroxymandelate <=> (R)-4-Hydroxymandelate (R04161, EC 5.1.2.2). Catalysed by mandelate racemase: LMTR13_18640.
- 2-Chloromaleylacetate <=> 2-Maleylacetate. 2-Chloromaleylacetate + NADH <=> 2-Maleylacetate + NAD+ + Cl- (R05355, EC 1.3.1.32). Catalysed by maleylacetate reductase: LMTR13_14510, LMTR13_36790.
- O-Phospho-L-serine <=> 3-Phosphonooxypyruvate. O-Phospho-L-serine + 2-Oxoglutarate <=> 3-Phosphonooxypyruvate + L-Glutamate (R04173, EC 2.6.1.52). Catalysed by phosphoserine aminotransferase: LMTR13_32740.
- 2,3,4,5-Tetrahydrodipicolinate <=> (2S,4S)-4-Hydroxy-2,3,4,5-tetrahydrodipicolinate. 2,3,4,5-Tetrahydrodipicolinate + NAD+ + H2O <=> (2S,4S)-4-Hydroxy-2,3,4,5-tetrahydrodipicolinate + NADH + H+ (R04198, EC 1.17.1.8). Catalysed by 4-hydroxy-tetrahydrodipicolinate reductase: LMTR13_00255.
- 2,3,4,5-Tetrahydrodipicolinate <=> (2S,4S)-4-Hydroxy-2,3,4,5-tetrahydrodipicolinate. 2,3,4,5-Tetrahydrodipicolinate + NADP+ + H2O <=> (2S,4S)-4-Hydroxy-2,3,4,5-tetrahydrodipicolinate + NADPH + H+ (R04199, EC 1.17.1.8). Catalysed by 4-hydroxy-tetrahydrodipicolinate reductase: LMTR13_00255.
- Protoanemonin <=> cis-Acetylacrylate. Protoanemonin + H2O <=> cis-Acetylacrylate (R05510, EC 3.1.1.45). Catalysed by carboxymethylenebutenolidase: LMTR13_01030, LMTR13_07290, LMTR13_33015.
- 2-Pyrone-4,6-dicarboxylate <=> (1E)-4-Oxobut-1-ene-1,2,4-tricarboxylate. 2-Pyrone-4,6-dicarboxylate + H2O <=> (1E)-4-Oxobut-1-ene-1,2,4-tricarboxylate (R04277, EC 3.1.1.57). Catalysed by 2-pyrone-4,6-dicarboxylate lactonase: LMTR13_15080, LMTR13_21630.
- 2-Bromomaleylacetate <=> 2-Maleylacetate. 2-Bromomaleylacetate + NADH + H+ <=> 2-Maleylacetate + NAD+ + Bromide (R07781, EC 1.3.1.32). Catalysed by maleylacetate reductase: LMTR13_14510, LMTR13_36790.
- 2,3,4,5-Tetrahydrodipicolinate <=> N-Succinyl-2-L-amino-6-oxoheptanedioate. Succinyl-CoA + 2,3,4,5-Tetrahydrodipicolinate + H2O <=> CoA + N-Succinyl-2-L-amino-6-oxoheptanedioate (R04365, EC 2.3.1.117). Catalysed by 2,3,4,5-tetrahydropyridine-2,6-dicarboxylate N-succinyltransferase: LMTR13_02560.
- N-Succinyl-LL-2,6-diaminoheptanedioate <=> N-Succinyl-2-L-amino-6-oxoheptanedioate. N-Succinyl-LL-2,6-diaminoheptanedioate + 2-Oxoglutarate <=> N-Succinyl-2-L-amino-6-oxoheptanedioate + L-Glutamate (R04475, EC 2.6.1.17). Catalysed by acetylornithine/N-succinyldiaminopimelate aminotransferase: LMTR13_19955, LMTR13_36230; N-succinyldiaminopimelate aminotransferase: LMTR13_15005.
- cis-4-Carboxymethylenebut-2-en-4-olide <=> 2-Maleylacetate. cis-4-Carboxymethylenebut-2-en-4-olide + H2O <=> 2-Maleylacetate (R03893, EC 3.1.1.45). Catalysed by carboxymethylenebutenolidase: LMTR13_01030, LMTR13_07290, LMTR13_33015.
- 3-Sulfocatechol <=> 2-Hydroxymuconate. 3-Sulfocatechol + Oxygen + H2O <=> 2-Hydroxymuconate + Sulfite (R07795, EC 1.13.11.2). Catalysed by catechol 2,3-dioxygenase: LMTR13_02750, LMTR13_36615.
- Ethanol <=> Acetaldehyde. Ethanol + 2 Ferricytochrome c <=> 2 Ferrocytochrome c + Acetaldehyde + 2 H+ (R05198, EC 1.1.2.8). Catalysed by alcohol dehydrogenase (cytochrome c): LMTR13_13735.
- Parathion <=> Paraoxon. Parathion + [Reduced NADPH---hemoprotein reductase] + Oxygen <=> Paraoxon + [Oxidized NADPH---hemoprotein reductase] + Sulfur + H2O (R05259, EC 1.14.14.1). Catalysed by cytochrome P450 / NADPH-cytochrome P450 reductase: LMTR13_28840.
- 2-Chloroethanol <=> Chloroacetaldehyde. 2-Chloroethanol + 2 Ferricytochrome c <=> Chloroacetaldehyde + 2 Ferrocytochrome c + 2 H+ (R05285, EC 1.1.2.8). Catalysed by alcohol dehydrogenase (cytochrome c): LMTR13_13735.
- Chloroacetaldehyde <=> Chloroacetic acid. Chloroacetaldehyde + NAD+ + H2O <=> Chloroacetic acid + NADH + H+ (R05286, EC 1.2.1.3). Catalysed by aldehyde dehydrogenase (NAD+): LMTR13_14030, LMTR13_29060, LMTR13_33760.
- Chloroacetic acid <=> Glycolate. Chloroacetic acid + H2O <=> Glycolate + Hydrochloric acid (R05287, EC 3.8.1.2, 3.8.1.3). Catalysed by 2-haloacid dehalogenase: LMTR13_13965, LMTR13_21265, LMTR13_33535; haloacetate dehalogenase: LMTR13_33275.
- trans-3-Chloro-2-propene-1-ol <=> trans-3-Chloroallyl aldehyde. trans-3-Chloro-2-propene-1-ol + NAD+ <=> trans-3-Chloroallyl aldehyde + NADH + H+ (R05233, EC 1.1.1.1). Catalysed by S-(hydroxymethyl)glutathione dehydrogenase / alcohol dehydrogenase: LMTR13_13675, LMTR13_35690; alcohol dehydrogenase, propanol-preferring: LMTR13_15780, LMTR13_20155, LMTR13_22550, LMTR13_29235.
- trans-3-Chloroallyl aldehyde <=> trans-3-Chloroacrylic acid. trans-3-Chloroallyl aldehyde + H2O <=> trans-3-Chloroacrylic acid + 2 H+ (R05237, EC 1.2.1.3). Catalysed by aldehyde dehydrogenase (NAD+): LMTR13_14030, LMTR13_29060, LMTR13_33760.
- cis-3-Chloro-2-propene-1-ol <=> cis-3-Chloroallyl aldehyde. cis-3-Chloro-2-propene-1-ol + NAD+ <=> cis-3-Chloroallyl aldehyde + NADH + H+ (R05234, EC 1.1.1.1). Catalysed by S-(hydroxymethyl)glutathione dehydrogenase / alcohol dehydrogenase: LMTR13_13675, LMTR13_35690; alcohol dehydrogenase, propanol-preferring: LMTR13_15780, LMTR13_20155, LMTR13_22550, LMTR13_29235.
- cis-3-Chloroallyl aldehyde <=> cis-3-Chloroacrylic acid. cis-3-Chloroallyl aldehyde + H2O <=> cis-3-Chloroacrylic acid + 2 H+ (R05238, EC 1.2.1.3). Catalysed by aldehyde dehydrogenase (NAD+): LMTR13_14030, LMTR13_29060, LMTR13_33760.
- Hydroxylaminobenzene <=> 2-Aminophenol. 2-Aminophenol <=> Hydroxylaminobenzene (R05383, EC 5.4.4.1). Catalysed by (hydroxyamino)benzene mutase: LMTR13_23150.
- 2,4-Dichlorophenoxyacetate <=> 2,4-Dichlorophenol. 2,4-Dichlorophenoxyacetate + 2-Oxoglutarate + Oxygen <=> 2,4-Dichlorophenol + Glyoxylate + Succinate + CO2 (R05419, EC 1.14.11.-). Catalysed by 2,4-dichlorophenoxyacetate dioxygenase: LMTR13_03675.
- 3-Vinylcatechol <=> 2-Hydroxy-6-oxoocta-2,4,7-trienoate. 3-Vinylcatechol + Oxygen <=> 2-Hydroxy-6-oxoocta-2,4,7-trienoate (R05404, EC 1.13.11.2). Catalysed by catechol 2,3-dioxygenase: LMTR13_02750, LMTR13_36615.
- Benzoylacetyl-CoA <=> Benzoyl-CoA. Benzoylacetyl-CoA + CoA <=> Benzoyl-CoA + Acetyl-CoA (R05506, EC 2.3.1.16). Catalysed by acetyl-CoA acyltransferase: LMTR13_25490, LMTR13_30190, LMTR13_30555, LMTR13_35655.
- 3-(3-Hydroxyphenyl)propanoic acid <=> 3-(2,3-Dihydroxyphenyl)propanoate. 3-(3-Hydroxyphenyl)propanoic acid + Oxygen + NADH + H+ <=> 3-(2,3-Dihydroxyphenyl)propanoate + H2O + NAD+ (R06786, EC 1.14.13.127). Catalysed by 3-(3-hydroxy-phenyl)propionate hydroxylase: LMTR13_37190.
- Phenylpropanoate <=> cis-3-(Carboxy-ethyl)-3,5-cyclo-hexadiene-1,2-diol. Phenylpropanoate + Oxygen + NADH + H+ <=> cis-3-(Carboxy-ethyl)-3,5-cyclo-hexadiene-1,2-diol + NAD+ (R06782, EC 1.14.12.19). Catalysed by 3-phenylpropionate/trans-cinnamate dioxygenase ferredoxin reductase component: LMTR13_29020.
- 4-Chlorophenoxyacetate <=> 4-Chlorophenol. 4-Chlorophenoxyacetate + 2-Oxoglutarate + Oxygen <=> 4-Chlorophenol + Glyoxylate + Succinate + CO2 (R05493, EC 1.14.11.-). Catalysed by 2,4-dichlorophenoxyacetate dioxygenase: LMTR13_03675.
- 4-Chlorocatechol <=> 5-Chloro-2-hydroxymuconic semialdehyde. 4-Chlorocatechol + Oxygen <=> 5-Chloro-2-hydroxymuconic semialdehyde (R05406, EC 1.13.11.2). Catalysed by catechol 2,3-dioxygenase: LMTR13_02750, LMTR13_36615.
- cis-2-Chloro-4-carboxymethylenebut-2-en-1,4-olide <=> 2-Chloromaleylacetate. cis-2-Chloro-4-carboxymethylenebut-2-en-1,4-olide + H2O <=> 2-Chloromaleylacetate (R05511, EC 3.1.1.45). Catalysed by carboxymethylenebutenolidase: LMTR13_01030, LMTR13_07290, LMTR13_33015.
- trans-4-Carboxymethylenebut-2-en-4-olide <=> 2-Maleylacetate. trans-4-Carboxymethylenebut-2-en-4-olide + H2O <=> 2-Maleylacetate (R06838, EC 3.1.1.45). Catalysed by carboxymethylenebutenolidase: LMTR13_01030, LMTR13_07290, LMTR13_33015.
- 1-Carboxybiuret <=> Urea-1,3-dicarboxylate. 1-Carboxybiuret + H2O <=> Urea-1,3-dicarboxylate + Ammonia (R12333, EC 3.5.1.131). Catalysed by 1-carboxybiuret hydrolase: LMTR13_36505.
- Urea-1-carboxylate <=> CO2. Urea-1-carboxylate + H2O <=> 2 CO2 + 2 Ammonia (R00005, EC 3.5.1.54). Catalysed by allophanate hydrolase: LMTR13_27670, LMTR13_36490.
- Biuret <=> Urea-1-carboxylate. Biuret + H2O <=> Urea-1-carboxylate + Ammonia (R05563, EC 3.5.1.84). Catalysed by biuret amidohydrolase: LMTR13_29750.
- D-Mannonate <=> 2-Dehydro-3-deoxy-D-gluconate. D-Mannonate <=> 2-Dehydro-3-deoxy-D-gluconate + H2O (R05606, EC 4.2.1.8). Catalysed by mannonate dehydratase: LMTR13_29900.
- Ferulate <=> Feruloyl-CoA. Ferulate + CoA + ATP <=> Feruloyl-CoA + Products of ATP breakdown (R05744, EC 6.2.1.34). Catalysed by trans-feruloyl-CoA synthase: LMTR13_30240, LMTR13_35505, LMTR13_35635, LMTR13_36480.
- N-Cyclohexylformamide <=> Cyclohexyl isocyanide. N-Cyclohexylformamide <=> Cyclohexyl isocyanide + H2O (R05771, EC 4.2.1.103). Catalysed by cyclohexyl-isocyanide hydratase: LMTR13_21705.
- (4S,7R)-4-Isopropenyl-7-methyl-2-oxo-oxepanone <=> (3S)-6-Hydroxy-3-isopropenyl-heptanoate. (4S,7R)-4-Isopropenyl-7-methyl-2-oxo-oxepanone + H2O <=> (3S)-6-Hydroxy-3-isopropenyl-heptanoate (R06392, EC 3.1.1.83). Catalysed by epsilon-lactone hydrolase: LMTR13_16160, LMTR13_36185.
- (R)-Limonene <=> Limonene-1,2-epoxide. (R)-Limonene + NADH + Oxygen + H+ <=> Limonene-1,2-epoxide + NAD+ + H2O (R06398, EC 1.14.13.107). Catalysed by limonene 1,2-monooxygenase: LMTR13_01245.
- 2,5-Dichloro-carboxymethylenebut-2-en-4-olide <=> 2,5-Dichloro-4-oxohex-2-enedioate. 2,5-Dichloro-carboxymethylenebut-2-en-4-olide + H2O <=> 2,5-Dichloro-4-oxohex-2-enedioate (R06835, EC 3.1.1.45). Catalysed by carboxymethylenebutenolidase: LMTR13_01030, LMTR13_07290, LMTR13_33015.
- 2,5-Dichloro-4-oxohex-2-enedioate <=> 2-Chloro-3-oxoadipate. 2,5-Dichloro-4-oxohex-2-enedioate + 2 NADH + 2 H+ <=> 2-Chloro-3-oxoadipate + Hydrochloric acid + 2 NAD+ (R06848, EC 1.3.1.32). Catalysed by maleylacetate reductase: LMTR13_14510, LMTR13_36790.
- 4'-Hydroxyacetophenone <=> 4-Hydroxyphenyl acetate. 4'-Hydroxyacetophenone + NADPH + H+ + Oxygen <=> 4-Hydroxyphenyl acetate + NADP+ + H2O (R06892, EC 1.14.13.84). Catalysed by 4-hydroxyacetophenone monooxygenase: LMTR13_10065.
- 1-Hydroxymethylnaphthalene <=> 1-Naphthaldehyde. 1-Hydroxymethylnaphthalene + NAD+ <=> 1-Naphthaldehyde + NADH + H+ (R06917, EC 1.1.1.1). Catalysed by S-(hydroxymethyl)glutathione dehydrogenase / alcohol dehydrogenase: LMTR13_13675, LMTR13_35690; alcohol dehydrogenase, propanol-preferring: LMTR13_15780, LMTR13_20155, LMTR13_22550, LMTR13_29235.
- (2-Naphthyl)methanol <=> 2-Naphthaldehyde. (2-Naphthyl)methanol + NAD+ <=> 2-Naphthaldehyde + NADH + H+ (R06927, EC 1.1.1.1). Catalysed by S-(hydroxymethyl)glutathione dehydrogenase / alcohol dehydrogenase: LMTR13_13675, LMTR13_35690; alcohol dehydrogenase, propanol-preferring: LMTR13_15780, LMTR13_20155, LMTR13_22550, LMTR13_29235.
- Phenylacetonitrile <=> 2-Phenylacetamide. Phenylacetonitrile + H2O <=> 2-Phenylacetamide (R07854, EC 4.2.1.84). Catalysed by nitrile hydratase subunit alpha: LMTR13_20375; nitrile hydratase subunit beta: LMTR13_20380.
- 2-Phenylacetamide <=> Phenylacetic acid. 2-Phenylacetamide + H2O <=> Phenylacetic acid + Ammonia (R02540, EC 3.5.1.4). Catalysed by amidase: LMTR13_01650, LMTR13_02745, LMTR13_06750, LMTR13_14250, LMTR13_19165, LMTR13_20030, LMTR13_28735, amiE, LMTR13_35675.
- Phenylacetonitrile <=> Phenylacetic acid. Phenylacetonitrile + 2 H2O <=> Phenylacetic acid + Ammonia (R07855, EC 3.5.5.1). Catalysed by nitrilase: LMTR13_22135.
- alpha-Oxo-benzeneacetic acid <=> Benzaldehyde. alpha-Oxo-benzeneacetic acid <=> Benzaldehyde + CO2 (R01764, EC 4.1.1.7). Catalysed by benzoylformate decarboxylase: LMTR13_05600, LMTR13_33725.
- Bromoxynil <=> 3,5-Dibromo-4-hydroxybenzamide. Bromoxynil + H2O <=> 3,5-Dibromo-4-hydroxybenzamide (R07780, EC 4.2.1.84). Catalysed by nitrile hydratase subunit alpha: LMTR13_20375; nitrile hydratase subunit beta: LMTR13_20380.
- 3-Hydroxy-5-oxohexanoate <=> 3-Hydroxy-5-oxohexanoyl-CoA. 3-Hydroxy-5-oxohexanoate + Acetyl-CoA <=> 3-Hydroxy-5-oxohexanoyl-CoA + Acetate (R07832, EC 2.8.3.8). Catalysed by acetate CoA/acetoacetate CoA-transferase alpha subunit: LMTR13_14345; acetate CoA/acetoacetate CoA-transferase beta subunit: LMTR13_14340.
- Thiobenzamide <=> Thiobenzamide S-oxide. Thiobenzamide + Oxygen + NADPH + H+ <=> Thiobenzamide S-oxide + NADP+ + H2O (R07836, EC 1.14.13.-). Catalysed by monooxygenase: LMTR13_11015.
- Thiobenzamide S-oxide <=> Thiobenzamide S,S-dioxide. Thiobenzamide S-oxide + NADPH + H+ + Oxygen <=> Thiobenzamide S,S-dioxide + NADP+ + H2O (R07837, EC 1.14.13.-). Catalysed by monooxygenase: LMTR13_11015.
- Benzonitrile <=> Benzoate. Benzonitrile + 2 H2O <=> Benzoate + Ammonia (R05591, EC 3.5.5.1). Catalysed by nitrilase: LMTR13_22135.
- Benzonitrile <=> Benzamide. Benzonitrile + H2O <=> Benzamide (R05596, EC 4.2.1.84). Catalysed by nitrile hydratase subunit alpha: LMTR13_20375; nitrile hydratase subunit beta: LMTR13_20380.
- Benzamide <=> Benzoate. Benzamide + H2O <=> Benzoate + Ammonia (R05590, EC 3.5.1.4). Catalysed by amidase: LMTR13_01650, LMTR13_02745, LMTR13_06750, LMTR13_14250, LMTR13_19165, LMTR13_20030, LMTR13_28735, amiE, LMTR13_35675.
- Trinitrotoluene <=> 4-Hydroxylamino-2,6-dinitrotoluene. Trinitrotoluene + 2 NADPH + 2 H+ <=> 4-Hydroxylamino-2,6-dinitrotoluene + 2 NADP+ + H2O (R08014, EC 1.-.-.-). Catalysed by N-ethylmaleimide reductase: LMTR13_31820, LMTR13_33755.
- 2,4-Diamino-6-nitrotoluene <=> 2,4-Diamino-6-hydroxylaminotoluene (R08034, EC 1.12.99.6). Catalysed by hydrogenase large subunit: LMTR13_27045; hydrogenase small subunit: LMTR13_27050.
- Trinitrotoluene <=> 4-Hydroxylamino-2,6-dinitrotoluene. Trinitrotoluene + 2 NADH + 2 H+ <=> 4-Hydroxylamino-2,6-dinitrotoluene + 2 NAD+ + H2O (R08017, EC 1.-.-.-). Catalysed by N-ethylmaleimide reductase: LMTR13_31820, LMTR13_33755.
- Trinitrotoluene <=> 2-Hydroxylamino-4,6-dinitrotoluene. Trinitrotoluene + 2 NADH + 2 H+ <=> 2-Hydroxylamino-4,6-dinitrotoluene + 2 NAD+ + H2O (R08042, EC 1.-.-.-). Catalysed by N-ethylmaleimide reductase: LMTR13_31820, LMTR13_33755.
- Links (R)-(+)-Citronellal and Citronellate. (R)-(+)-Citronellal + NAD+ + H2O <=> Citronellate + NADH + H+ (R08087, EC 1.2.1.-). Catalysed by citronellol/citronellal dehydrogenase: LMTR13_38365.
- Citronellyl-CoA <=> Geranoyl-CoA. Citronellyl-CoA + Acceptor <=> Geranoyl-CoA + Reduced acceptor (R08089, EC 1.3.99.-). Catalysed by citronellyl-CoA dehydrogenase: LMTR13_36865.
- Links (S)-(-)-Citronellal and Citronellate. (S)-(-)-Citronellal + NAD+ + H2O <=> Citronellate + NADH + H+ (R08096, EC 1.2.1.-). Catalysed by citronellol/citronellal dehydrogenase: LMTR13_38365.
- 5-Fluoromuconolactone <=> 2-Maleylacetate. 5-Fluoromuconolactone + H2O <=> 2-Maleylacetate + Hydrofluoric acid (R08120, EC 3.1.1.45). Catalysed by carboxymethylenebutenolidase: LMTR13_01030, LMTR13_07290, LMTR13_33015.
- 4-Fluoromuconolactone <=> 2-Maleylacetate. 4-Fluoromuconolactone + H2O <=> 2-Maleylacetate + Hydrofluoric acid (R08121, EC 3.1.1.45). Catalysed by carboxymethylenebutenolidase: LMTR13_01030, LMTR13_07290, LMTR13_33015.
- L-Fucose <=> L-Fucono-1,5-lactone. L-Fucose + NAD+ <=> L-Fucono-1,5-lactone + NADH + H+ (R08926, EC 1.1.1.122). Catalysed by D-threo-aldose 1-dehydrogenase: LMTR13_14095.
- 2-Dehydro-3-deoxy-L-fuconate <=> 2,4-Diketo-3-deoxy-L-fuconate. 2-Dehydro-3-deoxy-L-fuconate + NAD+ <=> 2,4-Diketo-3-deoxy-L-fuconate + NADH + H+ (R10690, EC 1.1.1.434). Catalysed by 2-dehydro-3-deoxy-L-fuconate 4-dehydrogenase: LMTR13_23480.
- 2,3,5-Trichlorodienelactone <=> 2,3,5-Trichloromaleylacetate. 2,3,5-Trichlorodienelactone + H2O <=> 2,3,5-Trichloromaleylacetate (R09136, EC 3.1.1.45). Catalysed by carboxymethylenebutenolidase: LMTR13_01030, LMTR13_07290, LMTR13_33015.
- 2,3,5-Trichloromaleylacetate <=> 2,4-Dichloro-3-oxoadipate. 2,3,5-Trichloromaleylacetate + 2 NADH + 2 H+ <=> 2,4-Dichloro-3-oxoadipate + 2 NAD+ + Hydrochloric acid (R09137, EC 1.3.1.32). Catalysed by maleylacetate reductase: LMTR13_14510, LMTR13_36790.
- 2,3,5-Trichloromaleylacetate <=> 2,4-Dichloro-3-oxoadipate. 2,3,5-Trichloromaleylacetate + 2 NADPH + 2 H+ <=> 2,4-Dichloro-3-oxoadipate + 2 NADP+ + Hydrochloric acid (R09138, EC 1.3.1.32). Catalysed by maleylacetate reductase: LMTR13_14510, LMTR13_36790.
- 3-Chloro-2-methyldienelactone <=> 3-Chloro-2-methylmaleylacetate. 3-Chloro-2-methyldienelactone + H2O <=> 3-Chloro-2-methylmaleylacetate (R09220, EC 3.1.1.45). Catalysed by carboxymethylenebutenolidase: LMTR13_01030, LMTR13_07290, LMTR13_33015.
- 2-Chloro-5-methyl-cis-dienelactone <=> 2-Chloro-5-methylmaleylacetate. 2-Chloro-5-methyl-cis-dienelactone + H2O <=> 2-Chloro-5-methylmaleylacetate (R09222, EC 3.1.1.45). Catalysed by carboxymethylenebutenolidase: LMTR13_01030, LMTR13_07290, LMTR13_33015.
- 2-Chloro-5-methylmaleylacetate <=> 5-Methylmaleylacetate. 2-Chloro-5-methylmaleylacetate + NADH + H+ <=> 5-Methylmaleylacetate + NAD+ + Hydrochloric acid (R09223, EC 1.3.1.32). Catalysed by maleylacetate reductase: LMTR13_14510, LMTR13_36790.
- 5-Methylmaleylacetate <=> 2-Methyl-3-oxoadipate. 5-Methylmaleylacetate + NADH + H+ <=> 2-Methyl-3-oxoadipate + NAD+ (R09224, EC 1.3.1.32). Catalysed by maleylacetate reductase: LMTR13_14510, LMTR13_36790.
- (S)-Limonene <=> (4S)-Limonene-1,2-epoxide. (S)-Limonene + NADH + H+ + Oxygen <=> (4S)-Limonene-1,2-epoxide + NAD+ + H2O (R09385, EC 1.14.13.107). Catalysed by limonene 1,2-monooxygenase: LMTR13_01245.
- (S)-Limonene <=> (4S)-Limonene-1,2-epoxide. (S)-Limonene + NADPH + Oxygen + H+ <=> (4S)-Limonene-1,2-epoxide + NADP+ + H2O (R09389, EC 1.14.13.107). Catalysed by limonene 1,2-monooxygenase: LMTR13_01245.
- (R)-Limonene <=> Limonene-1,2-epoxide. (R)-Limonene + NADPH + Oxygen + H+ <=> Limonene-1,2-epoxide + NADP+ + H2O (R09393, EC 1.14.13.107). Catalysed by limonene 1,2-monooxygenase: LMTR13_01245.
- Links beta-Citronellol and (R)-(+)-Citronellal. beta-Citronellol + NAD+ <=> (R)-(+)-Citronellal + NADH + H+ (R10125, EC 1.1.1.-). Catalysed by citronellol/citronellal dehydrogenase: LMTR13_38365.
- Links (-)-Citronellol and (S)-(-)-Citronellal. (-)-Citronellol + NAD+ <=> (S)-(-)-Citronellal + NADH + H+ (R10126, EC 1.1.1.-). Catalysed by citronellol/citronellal dehydrogenase: LMTR13_38365.
- Methanesulfonic acid <=> Sulfite. Methanesulfonic acid + Reduced FMN + Oxygen <=> FMN + Sulfite + H2O + Formaldehyde (R10206, EC 1.14.14.34, 1.14.14.5). Catalysed by FMN reductase: LMTR13_30800; alkanesulfonate monooxygenase: LMTR13_01200, LMTR13_29805.
- 2,6-Dihydroxybenzoate <=> Resorcinol. 2,6-Dihydroxybenzoate <=> Resorcinol + CO2 (R11353, EC 4.1.1.103). Catalysed by gamma-resorcylate decarboxylase: LMTR13_14520.
- Resorcinol <=> Benzene-1,2,4-triol. Resorcinol + FADH2 + Oxygen <=> Benzene-1,2,4-triol + FAD + H2O (R11348, EC 1.14.14.27). Catalysed by resorcinol 4-hydroxylase (FADH2): LMTR13_14525.
- 3,24-Dioxocholest-4-en-26-oyl-CoA <=> 3-Oxochol-4-en-24-oyl-CoA. 3,24-Dioxocholest-4-en-26-oyl-CoA + CoA <=> 3-Oxochol-4-en-24-oyl-CoA + Propanoyl-CoA (R13467, EC 2.3.1.16). Catalysed by acetyl-CoA acyltransferase: LMTR13_25490, LMTR13_30190, LMTR13_30555, LMTR13_35655.
- 3,22-Dioxochol-4-en-24-oyl-CoA <=> 3-Oxopregnene-20-carboxyl-CoA. 3,22-Dioxochol-4-en-24-oyl-CoA + CoA <=> 3-Oxopregnene-20-carboxyl-CoA + Acetyl-CoA (R13471, EC 2.3.1.16). Catalysed by acetyl-CoA acyltransferase: LMTR13_25490, LMTR13_30190, LMTR13_30555, LMTR13_35655.
- 3-[(3aS,4S,5R,7aS)-5-Hydroxy-7a-methyl-1-oxooctahydro-1H-inden-4-yl]-3-oxopropanoyl-CoA <=> (3aS,4S,5R,7aS)-5-Hydroxy-7a-methyl-1-oxooctahydro-1H-indene-4-carboxyl-CoA + Acetyl-CoA. 3-[(3aS,4S,5R,7aS)-5-Hydroxy-7a-methyl-1-oxooctahydro-1H-inden-4-yl]-3-oxopropanoyl-CoA + CoA <=> (3aS,4S,5R,7aS)-5-Hydroxy-7a-methyl-1-oxooctahydro-1H-indene-4-carboxyl-CoA + Acetyl-CoA (R13479, EC 2.3.1.16). Catalysed by acetyl-CoA acyltransferase: LMTR13_25490, LMTR13_30190, LMTR13_30555, LMTR13_35655.
- 9-Carboxy-6-methyl-3,7-dioxononanoyl-CoA <=> 7-Carboxy-4-methyl-5-oxoheptanoyl-CoA. 9-Carboxy-6-methyl-3,7-dioxononanoyl-CoA + CoA <=> 7-Carboxy-4-methyl-5-oxoheptanoyl-CoA + Acetyl-CoA (R13483, EC 2.3.1.16). Catalysed by acetyl-CoA acyltransferase: LMTR13_25490, LMTR13_30190, LMTR13_30555, LMTR13_35655.

[Other genes on the map]
- LMTR13_37150: carnitine dehydratase [K01796; EC 5.1.99.4]
- LMTR13_28045: 2Fe-2S ferredoxin [K04755]
- LMTR13_36455: ferredoxin [K04755]
- LMTR13_01930: cupin [K26933; EC 4.2.99.25]
- LMTR13_05495: enoyl-CoA hydratase [K28232; EC 4.2.1.-]

[Modules complete in this genome]
- Pentose phosphate pathway (Pentose phosphate cycle) (M00004)
- Pentose phosphate pathway, oxidative phase, glucose-6P => ribulose-5P (M00006)
- Pentose phosphate pathway, non-oxidative phase, fructose-6P => ribose-5P (M00007)
- Assimilatory sulfate reduction, sulfate => H2S (M00176)
- Assimilatory nitrate reduction, nitrate => ammonia (M00531)
- Sulfur oxidation, SOX system, thiosulfate => sulfate (M00595)
- Phosphate acetyltransferase-acetate kinase pathway, acetyl-CoA => acetate (M00579)
- CAM (Crassulacean acid metabolism), dark (M00168)
- Reductive pentose phosphate cycle (Calvin cycle) (M00165)
- CAM (Crassulacean acid metabolism), light (M00169)
- Nitrogen fixation, nitrogen => ammonia (M00175)

[Related pathways]
- Glycolysis / Gluconeogenesis; Citrate cycle (TCA cycle); Pentose phosphate pathway; Fructose and mannose metabolism; Ascorbate and aldarate metabolism; Purine metabolism; Glycine, serine and threonine metabolism; Lysine biosynthesis; Lysine degradation; Tyrosine metabolism; Phenylalanine metabolism; Chlorocyclohexane and chlorobenzene degradation; Benzoate degradation; Fluorobenzoate degradation; Phosphonate and phosphinate metabolism; Inositol phosphate metabolism; Pyruvate metabolism; Dioxin degradation; Xylene degradation; Toluene degradation; Polycyclic aromatic hydrocarbon degradation; Chloroalkane and chloroalkene degradation; Naphthalene degradation; Aminobenzoate degradation; Glyoxylate and dicarboxylate metabolism; Nitrotoluene degradation; Styrene degradation; Methane metabolism; Carbon fixation by Calvin cycle; Other carbon fixation pathways; Vitamin B6 metabolism; Nicotinate and nicotinamide metabolism; Atrazine degradation; Limonene degradation; Pinene, camphor and geraniol degradation; Nitrogen metabolism; Sulfur metabolism; Caprolactam degradation
